Lactobacillus sakei subsp. sakei 23K (Tjmoutinho/Lactobacillus): Glyoxylate and dicarboxylate metabolism
Organism: Latilactobacillus sakei subsp. sakei 23K
5 reactions and 4 genes.
The model file names no subsystems; reactions are grouped by the subsystem or pathway that their identifiers have in BiGG, VMH, KEGG or MetaCyc, so a group may be only a fragment of its pathway.

reaction | equation | compartment | EC | gene rule | PMID
(R)-Glycerate:NAD+ oxidoreductase | NAD + Glycerate <-> NADH + H+ + Tartronate semialdehyde | cytosol | 1.1.1.60 | 314315_._12_._peg_._454 or 314315_._12_._peg_._454 | -
(R)-Glycerate:NADP+ oxidoreductase | NADP + Glycerate <-> NADPH + H+ + Tartronate semialdehyde | cytosol | 1.1.1.60 | 314315_._12_._peg_._454 or 314315_._12_._peg_._454 | -
glycine synthase | NAD + Glycine + Tetrahydrofolate <-> NADH + CO2 + NH3 + 5-10-Methylenetetrahydrofolate | cytosol | 1.4.4.2, 1.8.1.4, 2.1.2.10 | 314315_._12_._peg_._639 | -
2-Phosphoglycolate phosphohydrolase | H2O + 2-Phosphoglycolate -> Phosphate + Glycolate | cytosol | 3.1.3.18 | 314315_._12_._peg_._22 | -
hydroxypyruvate carboxy-lyase (glycolaldehyde-forming) | H+ + Hydroxypyruvate <-> CO2 + Glycolaldehyde | cytosol | 4.1.1.40 | 314315_._12_._peg_._1158 | -